Pathway: Microbial metabolism in diverse environments - Saxibacter everestensis (part 1 of 2)
KEGG pathway sevr01120
Organism: Saxibacter everestensis (Prokaryotes > Bacteria > Actinomycetota > Saxibacter)
Projected from a reference pathway through KEGG orthologs, so not all of it need apply to this organism.
Class: Pathway map

[Pentose phosphate pathway (Pentose phosphate cycle) (module M00004, complete in this genome)]
(1) beta-D-Glucose 6-phosphate <=> D-Glucono-1,5-lactone 6-phosphate. beta-D-Glucose 6-phosphate + NADP+ <=> D-Glucono-1,5-lactone 6-phosphate + NADPH + H+ (R02736, EC 1.1.1.363, 1.1.1.49). Catalysed by glucose-6-phosphate 1-dehydrogenase: LWF01_05480, zwf (LWF01_08255). Alternatively: beta-D-Glucose 6-phosphate + NAD+ <=> D-Glucono-1,5-lactone 6-phosphate + NADH + H+ (R10907, EC 1.1.1.363). Catalysed by glucose-6-phosphate 1-dehydrogenase: LWF01_05480, zwf.
(2) D-Glucono-1,5-lactone 6-phosphate <=> 6-Phospho-D-gluconate. D-Glucono-1,5-lactone 6-phosphate + H2O <=> 6-Phospho-D-gluconate (R02035, EC 3.1.1.31). Catalysed by 6-phosphogluconolactonase: pgl (LWF01_08265).
(3) 6-Phospho-D-gluconate <=> D-Ribulose 5-phosphate. 6-Phospho-D-gluconate + NADP+ <=> D-Ribulose 5-phosphate + CO2 + NADPH + H+ (R01528, EC 1.1.1.44). Catalysed by 6-phosphogluconate dehydrogenase: gndA (LWF01_14675), gnd (LWF01_17075). Alternatively: 6-Phospho-D-gluconate + NAD+ <=> D-Ribulose 5-phosphate + CO2 + NADH + H+ (R10221, EC 1.1.1.343). Catalysed by 6-phosphogluconate dehydrogenase: gndA, gnd.
(4) D-Ribulose 5-phosphate <=> D-Xylulose 5-phosphate (R01529, EC 5.1.3.1). Catalysed by ribulose-phosphate 3-epimerase: rpe (LWF01_08590).
(5) From the product of step 3: D-Ribulose 5-phosphate <=> D-Ribose 5-phosphate. D-Ribose 5-phosphate <=> D-Ribulose 5-phosphate (R01056, EC 5.3.1.6). Catalysed by ribose 5-phosphate isomerase B: LWF01_09750, LWF01_14635, LWF01_18490.
(6) D-Ribose 5-phosphate + D-Xylulose 5-phosphate <=> Sedoheptulose 7-phosphate + D-Glyceraldehyde 3-phosphate. Sedoheptulose 7-phosphate + D-Glyceraldehyde 3-phosphate <=> D-Ribose 5-phosphate + D-Xylulose 5-phosphate (R01641, EC 2.2.1.1). Catalysed by transketolase: tkt (LWF01_08240).
(7) Sedoheptulose 7-phosphate + D-Glyceraldehyde 3-phosphate <=> D-Erythrose 4-phosphate + D-Fructose 6-phosphate (R08575, EC 2.2.1.2). Catalysed by transaldolase: tal (LWF01_08245).
(8) D-Erythrose 4-phosphate + D-Xylulose 5-phosphate <=> D-Fructose 6-phosphate + D-Glyceraldehyde 3-phosphate. D-Fructose 6-phosphate + D-Glyceraldehyde 3-phosphate <=> D-Erythrose 4-phosphate + D-Xylulose 5-phosphate (R01067, EC 2.2.1.1). Catalysed by transketolase: tkt.
(9) D-Fructose 6-phosphate <=> alpha-D-Glucose 6-phosphate. alpha-D-Glucose 6-phosphate <=> D-Fructose 6-phosphate (R13199, EC 5.3.1.9). Catalysed by glucose-6-phosphate isomerase: LWF01_08250.
(10) alpha-D-Glucose 6-phosphate <=> beta-D-Glucose 6-phosphate (R02739, EC 5.3.1.9). Catalysed by glucose-6-phosphate isomerase: LWF01_08250.

[Methylcitrate cycle (module M00982, complete in this genome)]
(1) Oxaloacetate + Propanoyl-CoA <=> 2-Methylcitrate. 2-Methylcitrate + CoA <=> Propanoyl-CoA + Oxaloacetate + H2O (R00931, EC 2.3.3.5). Catalysed by 2-methylcitrate synthase: LWF01_12815.
(2) 2-Methylcitrate <=> 2-Methyl-trans-aconitate. Reaction R11263. No gene is listed for this step.
(3) 2-Methyl-trans-aconitate <=> (Z)-But-2-ene-1,2,3-tricarboxylate. Reaction R11264. No gene is listed for this step.
  Alternative to steps 2-3: 2-Methylcitrate <=> (Z)-But-2-ene-1,2,3-tricarboxylate. 2-Methylcitrate <=> (Z)-But-2-ene-1,2,3-tricarboxylate + H2O (R04424, EC 4.2.1.79). Catalysed by 2-methylcitrate dehydratase: LWF01_12825.
(4) (Z)-But-2-ene-1,2,3-tricarboxylate <=> (2S,3R)-3-Hydroxybutane-1,2,3-tricarboxylate. (2S,3R)-3-Hydroxybutane-1,2,3-tricarboxylate <=> (Z)-But-2-ene-1,2,3-tricarboxylate + H2O (R04425, EC 4.2.1.99). Catalysed by aconitate hydratase A / 2-methylisocitrate dehydratase: acnA (LWF01_06210).
(5) (2S,3R)-3-Hydroxybutane-1,2,3-tricarboxylate <=> Succinate. (2S,3R)-3-Hydroxybutane-1,2,3-tricarboxylate <=> Pyruvate + Succinate (R00409, EC 4.1.3.30). Catalysed by isocitrate/methylisocitrate lyase: aceA (LWF01_03680); methylisocitrate lyase: prpB (LWF01_12820).
(6) Succinate <=> Fumarate. Quinone + Succinate <=> Hydroquinone + Fumarate (R02164, EC 1.3.5.1). Catalysed by succinate dehydrogenase flavoprotein subunit: LWF01_03430, sdhA (LWF01_12075); succinate dehydrogenase iron-sulfur subunit: LWF01_12080; succinate dehydrogenase cytochrome b subunit: sdhC (LWF01_12065); succinate dehydrogenase membrane anchor subunit: LWF01_12070.
(7) Fumarate <=> (S)-Malate. (S)-Malate <=> Fumarate + H2O (R01082, EC 4.2.1.2). Catalysed by fumarate hydratase, class II: LWF01_10970.
(8) (S)-Malate <=> Oxaloacetate. (S)-Malate + NAD+ <=> Oxaloacetate + NADH + H+ (R00342, EC 1.1.1.37). Catalysed by malate dehydrogenase: LWF01_11640. Alternatively: (S)-Malate + Quinone <=> Oxaloacetate + Hydroquinone (R00361, EC 1.1.5.4). Catalysed by malate dehydrogenase (quinone): LWF01_13845.

[Reductive pentose phosphate cycle (Calvin cycle) (module M00165, partly present)]
(1) CO2 + D-Ribulose 1,5-bisphosphate <=> 3-Phospho-D-glycerate. Reaction R00024. No gene is listed for this step.
(2) 3-Phospho-D-glycerate <=> 3-Phospho-D-glyceroyl phosphate. ATP + 3-Phospho-D-glycerate <=> ADP + 3-Phospho-D-glyceroyl phosphate (R01512, EC 2.7.2.3). Catalysed by phosphoglycerate kinase: LWF01_08280.
(3) 3-Phospho-D-glyceroyl phosphate <=> D-Glyceraldehyde 3-phosphate. D-Glyceraldehyde 3-phosphate + Orthophosphate + NAD+ <=> 3-Phospho-D-glyceroyl phosphate + NADH + H+ (R01061, EC 1.2.1.12). Catalysed by glyceraldehyde 3-phosphate dehydrogenase (phosphorylating): LWF01_07870, gap (LWF01_08285).
(4) D-Glyceraldehyde 3-phosphate <=> Glycerone phosphate (R01015, EC 5.3.1.1). Catalysed by triosephosphate isomerase (TIM): tpiA (LWF01_08275), LWF01_18505.
(5) D-Glyceraldehyde 3-phosphate + Glycerone phosphate <=> D-Fructose 1,6-bisphosphate. D-Fructose 1,6-bisphosphate <=> Glycerone phosphate + D-Glyceraldehyde 3-phosphate (R01068, EC 4.1.2.13). Catalysed by fructose-bisphosphate aldolase, class II: LWF01_00355, fbaA (LWF01_00380), fbaA (LWF01_14755).
(6) D-Fructose 1,6-bisphosphate <=> D-Fructose 6-phosphate. D-Fructose 1,6-bisphosphate + H2O <=> D-Fructose 6-phosphate + Orthophosphate (R00762, EC 3.1.3.11). Catalysed by fructose-1,6-bisphosphatase II: glpX (LWF01_10960).
(7) D-Fructose 6-phosphate + D-Glyceraldehyde 3-phosphate <=> D-Erythrose 4-phosphate + D-Xylulose 5-phosphate. Reaction R01067 (tkt), as in step 8 of module M00004.
(8) D-Erythrose 4-phosphate + Glycerone phosphate <=> Sedoheptulose 1,7-bisphosphate. Sedoheptulose 1,7-bisphosphate <=> Glycerone phosphate + D-Erythrose 4-phosphate (R01829, EC 4.1.2.13). Catalysed by fructose-bisphosphate aldolase, class II: LWF01_00355, fbaA.
(9) From the product of step 7: D-Erythrose 4-phosphate + D-Fructose 6-phosphate <=> Sedoheptulose 7-phosphate + D-Glyceraldehyde 3-phosphate. Reaction R08575 (tal), as in step 7 of module M00004.
(10) From the product of step 8: Sedoheptulose 1,7-bisphosphate <=> Sedoheptulose 7-phosphate. Reaction R01845. No gene is listed for this step.
(11) Sedoheptulose 7-phosphate + D-Glyceraldehyde 3-phosphate <=> D-Ribose 5-phosphate + D-Xylulose 5-phosphate. Reaction R01641 (tkt), as in step 6 of module M00004.
(12) D-Ribose 5-phosphate <=> D-Ribulose 5-phosphate. Reaction R01056 (LWF01_09750, LWF01_14635, LWF01_18490), as in step 5 of module M00004.
(13) From the product of step 11: D-Xylulose 5-phosphate <=> D-Ribulose 5-phosphate. Reaction R01529 (rpe), as in step 4 of module M00004.
(14) D-Ribulose 5-phosphate <=> D-Ribulose 1,5-bisphosphate. Reaction R01523. No gene is listed for this step.

[Reductive citrate cycle (Arnon-Buchanan cycle) (module M00173, partly present)]
(1) Acetyl-CoA <=> Pyruvate. Reaction R01196 or R10866. No gene is listed for this step.
(2) Pyruvate <=> Phosphoenolpyruvate. ATP + Pyruvate + H2O <=> AMP + Phosphoenolpyruvate + Orthophosphate (R00199, EC 2.7.9.2). Catalysed by pyruvate, water dikinase: LWF01_06715.
(3) Phosphoenolpyruvate <=> Oxaloacetate. Reaction R00345. No gene is listed for this step.
  Alternative to steps 2-3: Pyruvate <=> Oxaloacetate. ATP + Pyruvate + HCO3- <=> ADP + Orthophosphate + Oxaloacetate (R00344, EC 6.4.1.1). Catalysed by pyruvate carboxylase: LWF01_07120.
(4) Oxaloacetate <=> (S)-Malate. Reaction R00342 (LWF01_11640), as in step 8 of module M00982.
(5) (S)-Malate <=> Fumarate. Reaction R01082 (LWF01_10970), as in step 7 of module M00982.
(6) Fumarate <=> Succinate. Reaction R02164 (LWF01_03430, sdhA, LWF01_12080, sdhC, LWF01_12070), as in step 6 of module M00982.
(7) Succinate <=> Succinyl-CoA. ATP + Succinate + CoA <=> ADP + Orthophosphate + Succinyl-CoA (R00405, EC 6.2.1.5). Catalysed by succinyl-CoA synthetase alpha subunit: sucD (LWF01_03925); succinyl-CoA synthetase beta subunit: sucC (LWF01_03920).
(8) Succinyl-CoA <=> 2-Oxoglutarate. Reaction R01197. No gene is listed for this step.
(9) 2-Oxoglutarate <=> Isocitrate. Isocitrate + NADP+ <=> 2-Oxoglutarate + CO2 + NADPH + H+ (R00267, EC 1.1.1.42). Catalysed by isocitrate dehydrogenase: LWF01_11635.
(10) Isocitrate <=> cis-Aconitate. Isocitrate <=> cis-Aconitate + H2O (R01900, EC 4.2.1.3). Catalysed by aconitate hydratase A / 2-methylisocitrate dehydratase: acnA.
(11) cis-Aconitate <=> Citrate. Citrate <=> cis-Aconitate + H2O (R01325, EC 4.2.1.3). Catalysed by aconitate hydratase A / 2-methylisocitrate dehydratase: acnA.
(12) Citrate <=> (3S)-Citryl-CoA. Reaction R01322. No gene is listed for this step.
(13) (3S)-Citryl-CoA <=> Oxaloacetate + Acetyl-CoA. Reaction R00354. No gene is listed for this step.

[Phenylacetate degradation, phenylaxetate => acetyl-CoA/succinyl-CoA (module M00878, partly present)]
(1) Phenylacetic acid <=> Phenylacetyl-CoA. ATP + Phenylacetic acid + CoA <=> AMP + Diphosphate + Phenylacetyl-CoA (R02539, EC 6.2.1.30). Catalysed by phenylacetate-CoA ligase: paaF (LWF01_13785).
(2) Phenylacetyl-CoA <=> 2-(1,2-Epoxy-1,2-dihydrophenyl)acetyl-CoA. Phenylacetyl-CoA + Oxygen + NADPH + H+ <=> 2-(1,2-Epoxy-1,2-dihydrophenyl)acetyl-CoA + H2O + NADP+ (R09838, EC 1.14.13.149). Catalysed by ring-1,2-phenylacetyl-CoA epoxidase subunit PaaA: paaA (LWF01_13775); ring-1,2-phenylacetyl-CoA epoxidase subunit PaaB: paaB (LWF01_13770); ring-1,2-phenylacetyl-CoA epoxidase subunit PaaC: paaC (LWF01_13765); ring-1,2-phenylacetyl-CoA epoxidase subunit PaaD: paaJ (LWF01_13760); ring-1,2-phenylacetyl-CoA epoxidase subunit PaaE: paaK (LWF01_13755).
(3) 2-(1,2-Epoxy-1,2-dihydrophenyl)acetyl-CoA <=> 2-Oxepin-2(3H)-ylideneacetyl-CoA (R09837, EC 5.3.3.18). Catalysed by 2-(1,2-epoxy-1,2-dihydrophenyl)acetyl-CoA isomerase: LWF01_15725.
(4) 2-Oxepin-2(3H)-ylideneacetyl-CoA <=> 3-Oxo-5,6-dehydrosuberyl-CoA semialdehyde. 2-Oxepin-2(3H)-ylideneacetyl-CoA + H2O <=> 3-Oxo-5,6-dehydrosuberyl-CoA semialdehyde (R09836, EC 3.3.2.12). Catalysed by oxepin-CoA hydrolase / 3-oxo-5,6-dehydrosuberyl-CoA semialdehyde dehydrogenase: paaZ (LWF01_13815).
(5) 3-Oxo-5,6-dehydrosuberyl-CoA semialdehyde <=> 3-Oxo-5,6-dehydrosuberyl-CoA. 3-Oxo-5,6-dehydrosuberyl-CoA semialdehyde + NADP+ + H2O <=> 3-Oxo-5,6-dehydrosuberyl-CoA + NADPH + H+ (R09820, EC 1.2.1.91). Catalysed by oxepin-CoA hydrolase / 3-oxo-5,6-dehydrosuberyl-CoA semialdehyde dehydrogenase: paaZ.
(6) 3-Oxo-5,6-dehydrosuberyl-CoA <=> 5-Carboxy-2-pentenoyl-CoA. 3-Oxo-5,6-dehydrosuberyl-CoA + CoA <=> 5-Carboxy-2-pentenoyl-CoA + Acetyl-CoA (R09839, EC 2.3.1.223). Catalysed by 2-(1,2-epoxy-1,2-dihydrophenyl)acetyl-CoA isomerase: LWF01_15725.
(7) 5-Carboxy-2-pentenoyl-CoA <=> (3S)-3-Hydroxyadipyl-CoA. 5-Carboxy-2-pentenoyl-CoA + H2O <=> (3S)-3-Hydroxyadipyl-CoA (R06942, EC 4.2.1.17). Catalysed by enoyl-CoA hydratase: LWF01_11845.
(8) (3S)-3-Hydroxyadipyl-CoA <=> 3-Oxoadipyl-CoA. (3S)-3-Hydroxyadipyl-CoA + NAD+ <=> 3-Oxoadipyl-CoA + NADH + H+ (R06941, EC 1.1.1.157). Catalysed by 3-hydroxybutyryl-CoA dehydrogenase: LWF01_07130, LWF01_09995, LWF01_13820, LWF01_18495.
(9) 3-Oxoadipyl-CoA <=> Succinyl-CoA. Succinyl-CoA + Acetyl-CoA <=> CoA + 3-Oxoadipyl-CoA (R00829, EC 2.3.1.16). Catalysed by acetyl-CoA acyltransferase: LWF01_06225.

[Lysine degradation, bacteria, L-lysine => glutarate => succinate/acetyl-CoA (module M00957, partly present)]
(1) L-Lysine <=> 5-Aminopentanamide. L-Lysine + Oxygen <=> 5-Aminopentanamide + CO2 + H2O (R00449, EC 1.13.12.2). Catalysed by lysine 2-monooxygenase: LWF01_00945, LWF01_01715.
(2) 5-Aminopentanamide <=> 5-Aminopentanoate. 5-Aminopentanamide + H2O <=> 5-Aminopentanoate + Ammonia (R02273, EC 3.5.1.30). Catalysed by 5-aminopentanamidase: LWF01_02415.
(3) 5-Aminopentanoate <=> 5-Oxopentanoate. 5-Aminopentanoate + 2-Oxoglutarate <=> 5-Oxopentanoate + L-Glutamate (R02274, EC 2.6.1.48). Catalysed by 4-aminobutyrate aminotransferase / (S)-3-amino-2-methylpropionate transaminase / 5-aminovalerate transaminase: gabT (LWF01_01830).
(4) 5-Oxopentanoate <=> Glutarate. 5-Oxopentanoate + NAD+ + H2O <=> Glutarate + NADH + H+ (R02401, EC 1.2.1.20). Catalysed by succinate-semialdehyde dehydrogenase / glutarate-semialdehyde dehydrogenase: LWF01_09220, LWF01_14580, LWF01_16355, LWF01_18455.
(5) Glutarate + 2-Oxoglutarate <=> (S)-2-Hydroxyglutarate + Succinate. Reaction R12216. No gene is listed for this step.
(6) (S)-2-Hydroxyglutarate <=> 2-Oxoglutarate. (S)-2-Hydroxyglutarate + Quinone <=> 2-Oxoglutarate + Hydroquinone (R12217, EC 1.1.5.13). Catalysed by (S)-2-hydroxyglutarate dehydrogenase: lhgO (LWF01_09305).
(7) From the product of step 4: Glutarate <=> Glutaryl-CoA. Reaction R13035. No gene is listed for this step.
(8) Glutaryl-CoA <=> Crotonoyl-CoA. Glutaryl-CoA + Electron-transferring flavoprotein <=> Crotonoyl-CoA + Reduced electron-transferring flavoprotein + CO2 (R02488, EC 1.3.8.6). Catalysed by glutaryl-CoA dehydrogenase: LWF01_00890, LWF01_06195.
(9) Crotonoyl-CoA <=> (S)-3-Hydroxybutanoyl-CoA. (S)-3-Hydroxybutanoyl-CoA <=> Crotonoyl-CoA + H2O (R03026, EC 4.2.1.17). Catalysed by enoyl-CoA hydratase: LWF01_11845.
(10) (S)-3-Hydroxybutanoyl-CoA <=> Acetoacetyl-CoA. Reaction R01975. No gene is listed for this step.
(11) Acetoacetyl-CoA <=> Acetyl-CoA. 2 Acetyl-CoA <=> CoA + Acetoacetyl-CoA (R00238, EC 2.3.1.16, 2.3.1.9). Catalysed by acetyl-CoA C-acetyltransferase: LWF01_07995, LWF01_09955, LWF01_17765; acetyl-CoA acyltransferase: LWF01_06225.

[Semi-phosphorylative Entner-Doudoroff pathway, gluconate => glycerate-3P (module M00308, partly present)]
(1) D-Gluconic acid <=> 2-Dehydro-3-deoxy-D-gluconate. Reaction R01538. No gene is listed for this step.
(2) 2-Dehydro-3-deoxy-D-gluconate <=> 2-Dehydro-3-deoxy-6-phospho-D-gluconate. ATP + 2-Dehydro-3-deoxy-D-gluconate <=> ADP + 2-Dehydro-3-deoxy-6-phospho-D-gluconate (R01541, EC 2.7.1.45). Catalysed by 2-dehydro-3-deoxygluconokinase: LWF01_15640.
(3) 2-Dehydro-3-deoxy-6-phospho-D-gluconate <=> D-Glyceraldehyde 3-phosphate + Pyruvate (R05605, EC 4.1.2.14). Catalysed by 2-dehydro-3-deoxyphosphogluconate aldolase / (4S)-4-hydroxy-2-oxoglutarate aldolase: LWF01_15645.
(4) D-Glyceraldehyde 3-phosphate <=> 3-Phospho-D-glyceroyl phosphate. Reaction R01061 (LWF01_07870, gap), as in step 3 of module M00165.
(5) 3-Phospho-D-glyceroyl phosphate <=> 3-Phospho-D-glycerate. Reaction R01512 (LWF01_08280), as in step 2 of module M00165.

[Further reactions]
  Acetyl-CoA <=> Malonyl-CoA. ATP + Acetyl-CoA + HCO3- <=> ADP + Orthophosphate + Malonyl-CoA (R00742, EC 6.4.1.2). Catalysed by acetyl-CoA/propionyl-CoA/long-chain acyl-CoA carboxylase, biotin carboxylase, biotin carboxyl carrier protein: LWF01_11050.
  3-Hydroxypropionyl-CoA <=> Propenoyl-CoA. 3-Hydroxypropionyl-CoA <=> Propenoyl-CoA + H2O (R03045, EC 4.2.1.17). Catalysed by enoyl-CoA hydratase: LWF01_11845.
  Propanoyl-CoA <=> (S)-Methylmalonyl-CoA. ATP + Propanoyl-CoA + HCO3- <=> ADP + Orthophosphate + (S)-Methylmalonyl-CoA (R01859, EC 6.4.1.3). Catalysed by acetyl-CoA/propionyl-CoA/long-chain acyl-CoA carboxylase, biotin carboxylase, biotin carboxyl carrier protein: LWF01_11050; propionyl-CoA/long-chain acyl-CoA carboxylase carboxyl transferase subunit: LWF01_11410.
  Catechol <=> 2-Hydroxymuconate semialdehyde. Catechol + Oxygen <=> 2-Hydroxymuconate semialdehyde (R00816, EC 1.13.11.2). Catalysed by catechol 2,3-dioxygenase: LWF01_09410.
  4-Methylcatechol <=> 2-Hydroxy-5-methyl-cis,cis-muconic semialdehyde. 4-Methylcatechol + Oxygen <=> 2-Hydroxy-5-methyl-cis,cis-muconic semialdehyde (R05295, EC 1.13.11.2). Catalysed by catechol 2,3-dioxygenase: LWF01_09410.
  Oxaloacetate + Acetyl-CoA <=> Citrate. Citrate + CoA <=> Acetyl-CoA + H2O + Oxaloacetate (R00351, EC 2.3.3.1, 2.3.3.5). Catalysed by citrate synthase: LWF01_10470; 2-methylcitrate synthase: LWF01_12815.
  Isocitrate <=> Oxalosuccinate. Isocitrate + NADP+ <=> Oxalosuccinate + NADPH + H+ (R01899, EC 1.1.1.42). Catalysed by isocitrate dehydrogenase: LWF01_11635.
  Oxalosuccinate <=> 2-Oxoglutarate. Oxalosuccinate <=> 2-Oxoglutarate + CO2 (R00268, EC 1.1.1.42). Catalysed by isocitrate dehydrogenase: LWF01_11635.
  2-Oxoglutarate <=> L-Glutamate. L-Glutamate + NADP+ + H2O <=> 2-Oxoglutarate + Ammonia + NADPH + H+ (R00248, EC 1.4.1.13, 1.4.1.4). Catalysed by glutamate dehydrogenase (NADP+): gdhA (LWF01_14810); glutamate synthase (NADPH) large chain: gltB (LWF01_08500); glutamate synthase (NADPH) small chain: LWF01_08495.
  L-Lysine <=> D-Lysine (R00460, EC 5.1.1.10). Catalysed by amino-acid racemase: LWF01_19080.
  L-2-Aminoadipate 6-semialdehyde <=> L-2-Aminoadipate (R13037). Catalysed by L-aminoadipate-semialdehyde dehydrogenase: LWF01_01210.
  Glycine <=> L-Serine. 5,10-Methylenetetrahydrofolate + Glycine + H2O <=> Tetrahydrofolate + L-Serine (R00945, EC 2.1.2.1). Catalysed by glycine hydroxymethyltransferase: glyA (LWF01_12155).
  D-Glycerate <=> 2-Phospho-D-glycerate. D-Glycerate + ATP <=> 2-Phospho-D-glycerate + ADP (R08572, EC 2.7.1.165). Catalysed by glycerate 2-kinase: LWF01_14225, LWF01_15210.
  2-Phospho-D-glycerate <=> Phosphoenolpyruvate. 2-Phospho-D-glycerate <=> Phosphoenolpyruvate + H2O (R00658, EC 4.2.1.11). Catalysed by enolase 1/2/3: eno (LWF01_11565).
  trans-Cinnamate <=> cis-3-(3-Carboxyethenyl)-3,5-cyclohexadiene-1,2-diol. trans-Cinnamate + Oxygen + NADH + H+ <=> cis-3-(3-Carboxyethenyl)-3,5-cyclohexadiene-1,2-diol + NAD+ (R06783, EC 1.14.12.19). Catalysed by 3-phenylpropionate/trans-cinnamate dioxygenase ferredoxin reductase component: LWF01_00480, LWF01_15140; 3-phenylpropionate/trans-cinnamate dioxygenase ferredoxin component: LWF01_08195.
  Acetate <=> Acetyl-CoA. ATP + Acetate + CoA <=> AMP + Diphosphate + Acetyl-CoA (R00235, EC 6.2.1.1). Catalysed by acetyl-CoA synthetase: acs (LWF01_13295), LWF01_17195.
  Formate + Tetrahydrofolate <=> 10-Formyltetrahydrofolate. Tetrahydrofolate + Formate + ATP <=> ADP + Orthophosphate + 10-Formyltetrahydrofolate (R00943, EC 6.3.4.3). Catalysed by formate--tetrahydrofolate ligase: LWF01_07840.
  10-Formyltetrahydrofolate <=> 5,10-Methenyltetrahydrofolate. 5,10-Methenyltetrahydrofolate + H2O <=> 10-Formyltetrahydrofolate + H+ (R01655, EC 3.5.4.9). Catalysed by methylenetetrahydrofolate dehydrogenase (NADP+) / methenyltetrahydrofolate cyclohydrolase: LWF01_12150.
  5,10-Methenyltetrahydrofolate <=> 5,10-Methylenetetrahydrofolate. 5,10-Methylenetetrahydrofolate + NADP+ <=> 5,10-Methenyltetrahydrofolate + NADPH (R01220, EC 1.5.1.5). Catalysed by methylenetetrahydrofolate dehydrogenase (NADP+) / methenyltetrahydrofolate cyclohydrolase: LWF01_12150.
  5,10-Methylenetetrahydrofolate <=> 5-Methyltetrahydrofolate. 5-Methyltetrahydrofolate + NAD+ <=> 5,10-Methylenetetrahydrofolate + NADH + H+ (R07168, EC 1.5.1.54). Catalysed by methylenetetrahydrofolate reductase (NADH): LWF01_07835, LWF01_07945.
  (2S)-Lactyl-2-diphospho-5'-guanosine + 7,8-Didemethyl-8-hydroxy-5-deazariboflavin <=> Coenzyme F420-0. 7,8-Didemethyl-8-hydroxy-5-deazariboflavin + (2S)-Lactyl-2-diphospho-5'-guanosine <=> Coenzyme F420-0 + GMP (R09398, EC 2.7.8.28). Catalysed by LPPG:FO 2-phospho-L-lactate transferase: LWF01_11270.
  Coenzyme F420-0 <=> Coenzyme F420-1. Coenzyme F420-0 + GTP + L-Glutamate <=> Coenzyme F420-1 + GDP + Orthophosphate (R09399, EC 6.3.2.31). Catalysed by dehydro coenzyme F420 reductase / coenzyme F420-0:L-glutamate ligase / coenzyme F420-1:gamma-L-glutamate ligase: cofE (LWF01_11275).
  Coenzyme F420-1 <=> Coenzyme F420. Coenzyme F420-1 + GTP + L-Glutamate <=> Coenzyme F420 + GDP + Orthophosphate (R09400, EC 6.3.2.34). Catalysed by dehydro coenzyme F420 reductase / coenzyme F420-0:L-glutamate ligase / coenzyme F420-1:gamma-L-glutamate ligase: cofE.
  Maleic acid <=> Fumarate (R01087, EC 5.2.1.1). Catalysed by maleate isomerase: LWF01_01455.
  (2R)-O-Phospho-3-sulfolactate <=> (2R)-3-Sulfolactate. (2R)-O-Phospho-3-sulfolactate + H2O <=> (2R)-3-Sulfolactate + Orthophosphate (R05789, EC 3.1.3.71). Catalysed by 2-phosphosulfolactate phosphatase: LWF01_07535.
  (2R)-3-Sulfolactate <=> 3-Sulfopyruvate. (2R)-3-Sulfolactate + NAD+ <=> 3-Sulfopyruvate + NADH + H+ (R07136, EC 1.1.1.37). Catalysed by malate dehydrogenase: LWF01_11640.
  L-Aspartate <=> 4-Phospho-L-aspartate. ATP + L-Aspartate <=> ADP + 4-Phospho-L-aspartate (R00480, EC 2.7.2.4). Catalysed by aspartate kinase: LWF01_13385.
  4-Phospho-L-aspartate <=> L-Aspartate 4-semialdehyde. L-Aspartate 4-semialdehyde + Orthophosphate + NADP+ <=> 4-Phospho-L-aspartate + NADPH + H+ (R02291, EC 1.2.1.11). Catalysed by aspartate-semialdehyde dehydrogenase: LWF01_13380.
  2-Hydroxy-5-carboxymethylmuconate semialdehyde <=> 5-Carboxymethyl-2-hydroxymuconate. 2-Hydroxy-5-carboxymethylmuconate semialdehyde + NAD+ + H2O <=> 5-Carboxymethyl-2-hydroxymuconate + NADH + H+ (R04418, EC 1.2.1.60). Catalysed by 5-carboxymethyl-2-hydroxymuconic-semialdehyde dehydrogenase: hpaE (LWF01_17835).
  3-Oxopropanoate <=> Acetyl-CoA. 3-Oxopropanoate + CoA + NAD+ <=> Acetyl-CoA + CO2 + NADH + H+ (R00705, EC 1.2.1.18, 1.2.1.27). Catalysed by malonate-semialdehyde dehydrogenase (acetylating) / methylmalonate-semialdehyde dehydrogenase: LWF01_18445.
  3-Oxopropanoate <=> Acetyl-CoA. 3-Oxopropanoate + CoA + NADP+ <=> Acetyl-CoA + CO2 + NADPH + H+ (R00706, EC 1.2.1.18). Catalysed by malonate-semialdehyde dehydrogenase (acetylating) / methylmalonate-semialdehyde dehydrogenase: LWF01_18445.
  D-Fructose 6-phosphate <=> D-Fructose 1,6-bisphosphate. ATP + D-Fructose 6-phosphate <=> ADP + D-Fructose 1,6-bisphosphate (R00756, EC 2.7.1.11). Catalysed by ATP-dependent phosphofructokinase / diphosphate-dependent phosphofructokinase: LWF01_12405.
  Ectoine <=> N(alpha)-Acetyl-L-2,4-diaminobutyrate. Ectoine + H2O <=> N(alpha)-Acetyl-L-2,4-diaminobutyrate (R09800, EC 3.5.4.44). Catalysed by ectoine hydrolase: LWF01_14565.
  Acetaldehyde <=> Acetate. Acetaldehyde + NAD+ + H2O <=> Acetate + NADH + H+ (R00710, EC 1.2.1.3). Catalysed by aldehyde dehydrogenase (NAD+): LWF01_01105, LWF01_01310, LWF01_02155.
  Glycolate <=> Glyoxylate. Glycolate + Oxygen <=> Glyoxylate + Hydrogen peroxide (R00475, EC 1.1.3.15). Catalysed by glycolate dehydrogenase FAD-linked subunit: LWF01_04780, LWF01_13670, LWF01_16630.
  Glycolate <=> Glyoxylate. Glycolate + Acceptor <=> Glyoxylate + Reduced acceptor (R00476, EC 1.1.99.14). Catalysed by glycolate dehydrogenase FAD-linked subunit: LWF01_04780, LWF01_13670, LWF01_16630.
  (S)-Malate <=> Glyoxylate. (S)-Malate + CoA <=> Acetyl-CoA + H2O + Glyoxylate (R00472, EC 2.3.3.9). Catalysed by malate synthase: aceB (LWF01_03685), aceB (LWF01_15245).
  Pyruvate <=> Phosphoenolpyruvate. ATP + Pyruvate <=> ADP + Phosphoenolpyruvate (R00200, EC 2.7.1.40). Catalysed by pyruvate kinase: pyk (LWF01_08490).
  Phosphonoacetate <=> Acetate. Phosphonoacetate + H2O <=> Acetate + Orthophosphate (R00318, EC 3.11.1.2). Catalysed by phosphonoacetate hydrolase: phnA (LWF01_16335).
  Enolpyruvoyl-2-diphospho-5'-guanosine + 7,8-Didemethyl-8-hydroxy-5-deazariboflavin <=> Dehydro coenzyme F420-0. Enolpyruvoyl-2-diphospho-5'-guanosine + 7,8-Didemethyl-8-hydroxy-5-deazariboflavin <=> GMP + Dehydro coenzyme F420-0 (R12648, EC 2.7.8.28). Catalysed by LPPG:FO 2-phospho-L-lactate transferase: LWF01_11270.
  Dehydro coenzyme F420-0 <=> Coenzyme F420-0. Coenzyme F420-0 + FMN <=> Dehydro coenzyme F420-0 + Reduced FMN (R12720, EC 1.3.8.17). Catalysed by dehydro coenzyme F420 reductase / coenzyme F420-0:L-glutamate ligase / coenzyme F420-1:gamma-L-glutamate ligase: cofE.
  Pyruvate <=> Acetyl-CoA. Pyruvate + CoA + NAD+ <=> Acetyl-CoA + CO2 + NADH + H+ (R00209, EC 1.2.1.104). Catalysed by pyruvate dehydrogenase E1 component: aceE (LWF01_06610), aceE (LWF01_15180); dihydrolipoyl dehydrogenase: lpdA (LWF01_06965); pyruvate dehydrogenase E2 component (dihydrolipoyllysine-residue acetyltransferase): sucB (LWF01_06960).
  Pyruvate + Succinate semialdehyde <=> 2,4-Dihydroxyhept-2-enedioate. Succinate semialdehyde + Pyruvate <=> 2,4-Dihydroxyhept-2-enedioate (R01647, EC 4.1.2.52). Catalysed by 4-hydroxy-2-oxoheptanedioate aldolase: LWF01_15910.
  Succinate semialdehyde <=> Succinate. Succinate semialdehyde + NAD+ + H2O <=> Succinate + NADH + H+ (R00713, EC 1.2.1.16). Catalysed by succinate-semialdehyde dehydrogenase / glutarate-semialdehyde dehydrogenase: LWF01_09220, LWF01_14580, LWF01_16355, LWF01_18455.
  Succinate semialdehyde <=> Succinate. Succinate semialdehyde + NADP+ + H2O <=> Succinate + NADPH + H+ (R00714, EC 1.2.1.16, 1.2.1.79). Catalysed by succinate-semialdehyde dehydrogenase / glutarate-semialdehyde dehydrogenase: LWF01_09220, LWF01_14580, LWF01_16355, LWF01_18455.
  (S)-3-Hydroxybutanoyl-CoA <=> Acetoacetyl-CoA. (S)-3-Hydroxybutanoyl-CoA + NADP+ <=> Acetoacetyl-CoA + NADPH + H+ (R01976, EC 1.1.1.157). Catalysed by 3-hydroxybutyryl-CoA dehydrogenase: LWF01_07130, LWF01_09995, LWF01_13820, LWF01_18495.
  Oxaloacetate <=> Phosphoenolpyruvate. GTP + Oxaloacetate <=> GDP + Phosphoenolpyruvate + CO2 (R00431, EC 4.1.1.32). Catalysed by phosphoenolpyruvate carboxykinase (GTP): LWF01_13970.
  Oxaloacetate <=> Phosphoenolpyruvate. ITP + Oxaloacetate <=> IDP + Phosphoenolpyruvate + CO2 (R00726, EC 4.1.1.32). Catalysed by phosphoenolpyruvate carboxykinase (GTP): LWF01_13970.
  Adipate semialdehyde <=> Adipate. Adipate semialdehyde + NADP+ + H2O <=> Adipate + NADPH + H+ (R05099, EC 1.2.1.4). Catalysed by NADP-dependent aldehyde dehydrogenase: LWF01_13680.
  L-Glutamate <=> L-Glutamine. 2 L-Glutamate + NADP+ <=> L-Glutamine + 2-Oxoglutarate + NADPH + H+ (R00114, EC 1.4.1.13). Catalysed by glutamate synthase (NADPH) large chain: gltB; glutamate synthase (NADPH) small chain: LWF01_08495.
